Metabolic pathways - Dactylosporangium roseum (part 4 of 6)
KEGG pathway dros01100
Organism: Dactylosporangium roseum (Prokaryotes > Bacteria > Actinomycetota > Dactylosporangium)
Genes are placed on KEGG's reference pathway by orthology. The organism may not use every step.
Only part of this genome's gene assignments is listed here.

Further reactions:
  Malonamoyl-[acyl-carrier protein] + Malonyl-CoA <=> 18-Carbamoyl-3,5,7,9,11,13,15,17-octaoxooctadecanoyl-[acp]. Malonamoyl-[acyl-carrier protein] + 8 Malonyl-CoA <=> 18-Carbamoyl-3,5,7,9,11,13,15,17-octaoxooctadecanoyl-[acp] + 8 CO2 + 8 CoA (R11516, EC 2.3.1.260). Catalysed by minimal PKS ketosynthase (KS/KS alpha): Drose_14695; minimal PKS acyl carrier protein: Drose_14690.
  18-Carbamoyl-3,5,7,9,11,13,15,17-octaoxooctadecanoyl-[acp] <=> C-9 Reduced nonaketamide. 18-Carbamoyl-3,5,7,9,11,13,15,17-octaoxooctadecanoyl-[acp] + NADPH + H+ <=> C-9 Reduced nonaketamide + NADP+ (R06642, EC 1.1.1.-). Catalysed by ketoreductase: Drose_14685.
  Malonyl-CoA <=> 3,5,7,9,11,13,15,17,19-Nonaoxo-eicosanoyl-[acp]. 10 Malonyl-CoA + Acyl-carrier protein <=> 3,5,7,9,11,13,15,17,19-Nonaoxo-eicosanoyl-[acp] + 10 CO2 + 10 CoA (R06643, EC 2.3.1.235, 2.3.1.-). Catalysed by minimal PKS ketosynthase (KS/KS alpha): Drose_14695; minimal PKS acyl carrier protein: Drose_14690.
  7,9,12-Decaketide intermediate 1 <=> 7,9,12-Decaketide intermediate 2. 7,9,12-Decaketide intermediate 1 + NADPH + H+ <=> 7,9,12-Decaketide intermediate 2 + NADP+ (R09263, EC 1.1.1.-). Catalysed by ketoreductase: Drose_14685.
  Long-chain trans-2-enoyl-[acyl-carrier protein] => Long-chain acyl-[acyl-carrier protein]. Long-chain acyl-[acyl-carrier protein] + NAD+ <=> Long-chain trans-2-enoyl-[acyl-carrier protein] + NADH + H+ (R13261, EC 1.3.1.118). Catalysed by meromycolic acid enoyl-[acyl-carrier protein] reductase: fabI (Drose_09915).
  Very-long-chain trans-2-enoyl-[acyl-carrier protein] => Very-long-chain acyl-[acyl-carrier protein]. Very-long-chain acyl-[acyl-carrier protein] + NAD+ <=> Very-long-chain trans-2-enoyl-[acyl-carrier protein] + NADH + H+ (R13265, EC 1.3.1.118). Catalysed by meromycolic acid enoyl-[acyl-carrier protein] reductase: fabI.
  Ultra-long-chain mono-unsaturated trans-2-enoyl-[acyl-carrier protein] <=> Ultra-long-chain mono-unsaturated acyl-[acyl-carrier protein]. Ultra-long-chain mono-unsaturated acyl-[acyl-carrier protein] + NAD+ <=> Ultra-long-chain mono-unsaturated trans-2-enoyl-[acyl-carrier protein] + NADH + H+ (R13269, EC 1.3.1.118). Catalysed by meromycolic acid enoyl-[acyl-carrier protein] reductase: fabI.
  Ultra-long-chain di-unsaturated trans-2-enoyl-[acyl-carrier protein] <=> Ultra-long-chain di-unsaturated acyl-[acyl-carrier protein]. Ultra-long-chain di-unsaturated acyl-[acyl-carrier protein] + NAD+ <=> Ultra-long-chain di-unsaturated trans-2-enoyl-[acyl-carrier protein] + NADH + H+ (R13273, EC 1.3.1.118). Catalysed by meromycolic acid enoyl-[acyl-carrier protein] reductase: fabI.
  4-Hydroxy-2-oxopentanoate <=> Pyruvate + Acetaldehyde. Acetaldehyde + Pyruvate <=> 4-Hydroxy-2-oxopentanoate (R00750, EC 4.1.3.39). Catalysed by 4-hydroxy 2-oxovalerate aldolase: dmpG (Drose_16820).
  Acetaldehyde <=> Acetyl-CoA. Acetaldehyde + CoA + NAD+ <=> Acetyl-CoA + NADH + H+ (R00228, EC 1.2.1.10). Catalysed by acetaldehyde dehydrogenase: Drose_16825.
  3-Oxo-OPC8-CoA <=> OPC6-CoA. OPC6-CoA + Acetyl-CoA <=> CoA + 3-Oxo-OPC8-CoA (R07891, EC 2.3.1.16). Catalysed by acetyl-CoA acyltransferase: Drose_08970.
  3-Oxo-OPC6-CoA <=> OPC4-CoA. OPC4-CoA + Acetyl-CoA <=> CoA + 3-Oxo-OPC6-CoA (R07895, EC 2.3.1.16). Catalysed by acetyl-CoA acyltransferase: Drose_08970.
  3-Oxo-OPC4-CoA <=> (+)-7-Isojasmonic acid CoA. (+)-7-Isojasmonic acid CoA + Acetyl-CoA <=> CoA + 3-Oxo-OPC4-CoA (R07899, EC 2.3.1.16). Catalysed by acetyl-CoA acyltransferase: Drose_08970.
  Acetoacetyl-CoA <=> (R)-3-Hydroxybutanoyl-CoA. (R)-3-Hydroxybutanoyl-CoA + NADP+ <=> Acetoacetyl-CoA + NADPH + H+ (R01977, EC 1.1.1.36). Catalysed by acetoacetyl-CoA reductase: Drose_15885.
  (2S)-Ethylmalonyl-CoA <=> (2R)-Ethylmalonyl-CoA (R09979, EC 5.1.99.1). Catalysed by methylmalonyl-CoA/ethylmalonyl-CoA epimerase: mce.
  (2R)-Ethylmalonyl-CoA <=> (2S)-Methylsuccinyl-CoA (R09292, EC 5.4.99.63). Catalysed by ethylmalonyl-CoA mutase: Drose_07215.
  2-Oxoglutarate <=> L-Glutamate. L-Glutamate + NADP+ + H2O <=> 2-Oxoglutarate + Ammonia + NADPH + H+ (R00248, EC 1.4.1.13, 1.4.1.4). Catalysed by glutamate dehydrogenase (NADP+): gdhA (Drose_23070); glutamate synthase (NADPH) large chain: gltB (Drose_09210).
  D-Erythrose 4-phosphate + Glycerone phosphate <=> Sedoheptulose 1,7-bisphosphate. Sedoheptulose 1,7-bisphosphate <=> Glycerone phosphate + D-Erythrose 4-phosphate (R01829, EC 4.1.2.13). Catalysed by fructose-bisphosphate aldolase, class I: Drose_31905; fructose-bisphosphate aldolase, class II: Drose_35255, fbaA.
  S-Adenosylmethioninamine <=> 5'-Methylthioadenosine. S-Adenosylmethioninamine + Putrescine <=> 5'-Methylthioadenosine + Spermidine (R01920, EC 2.5.1.16). Catalysed by spermidine synthase: Drose_18140.
  5'-Methylthioadenosine <=> S-Methyl-5-thio-D-ribose 1-phosphate. 5'-Methylthioadenosine + Orthophosphate <=> Adenine + S-Methyl-5-thio-D-ribose 1-phosphate (R01402, EC 2.4.2.28). Catalysed by 5'-methylthioadenosine phosphorylase: Drose_32790.
  S-Methyl-5-thio-D-ribose 1-phosphate <=> S-Methyl-5-thio-D-ribulose 1-phosphate (R04420, EC 5.3.1.23). Catalysed by methylthioribose-1-phosphate isomerase: mtnA (Drose_35685).
  Cobalt-sirohydrochlorin <=> Cobalt-factor III. Cobalt-sirohydrochlorin + S-Adenosyl-L-methionine <=> Cobalt-factor III + S-Adenosyl-L-homocysteine (R05808, EC 2.1.1.151). Catalysed by precorrin-2 C20-methyltransferase / precorrin-3B C17-methyltransferase: Drose_11640.
  Cobalt-precorrin 4 <=> Cobalt-precorrin 5A. Cobalt-precorrin 4 + S-Adenosyl-L-methionine <=> Cobalt-precorrin 5A + S-Adenosyl-L-homocysteine (R05810, EC 2.1.1.271). Catalysed by precorrin-4/cobalt-precorrin-4 C11-methyltransferase: cobM.
  Cobalt-dihydro-precorrin 6 <=> Cobalt-precorrin 7. Cobalt-dihydro-precorrin 6 + S-Adenosyl-L-methionine <=> Cobalt-precorrin 7 + S-Adenosyl-L-homocysteine + CO2 (R07774, EC 2.1.1.196). Catalysed by precorrin-6B C5,15-methyltransferase / cobalt-precorrin-6B C5,C15-methyltransferase: cbiE.
  Cobalt-precorrin 7 <=> Cobalt-precorrin 8. Cobalt-precorrin 7 + S-Adenosyl-L-methionine <=> Cobalt-precorrin 8 + S-Adenosyl-L-homocysteine (R07775, EC 2.1.1.289). Catalysed by precorrin-6B C5,15-methyltransferase / cobalt-precorrin-6B C5,C15-methyltransferase: cbiE.
  15-cis-Phytoene <=> all-trans-Phytofluene. 15-cis-Phytoene + Acceptor <=> all-trans-Phytofluene + Reduced acceptor (R09692, EC 1.3.99.28, 1.3.99.29, 1.3.99.31). Catalysed by phytoene desaturase: crtI (Drose_37565).
  all-trans-Phytofluene <=> all-trans-zeta-Carotene. all-trans-Phytofluene + Acceptor <=> all-trans-zeta-Carotene + Reduced acceptor (R04787, EC 1.3.99.28, 1.3.99.29, 1.3.99.31). Catalysed by phytoene desaturase: crtI.
  all-trans-zeta-Carotene <=> all-trans-Neurosporene. all-trans-zeta-Carotene + Reduced acceptor + Oxygen <=> all-trans-Neurosporene + 2 H2O + Acceptor (R04798, EC 1.3.99.26, 1.3.99.28, 1.3.99.31). Catalysed by phytoene desaturase: crtI.
  all-trans-Neurosporene <=> Lycopene. all-trans-Neurosporene + Reduced acceptor + Oxygen <=> Lycopene + Acceptor + 2 H2O (R04800, EC 1.3.99.26, 1.3.99.31). Catalysed by phytoene desaturase: crtI.
  trans-Anhydromevalonate 5-phosphate <=> Isopentenyl phosphate. trans-Anhydromevalonate 5-phosphate <=> Isopentenyl phosphate + CO2 (R12895, EC 4.1.1.126). Catalysed by flavin prenyltransferase: Drose_00680.
  Chorismate <=> 2-Amino-2-deoxyisochorismate. 2-Amino-2-deoxyisochorismate + L-Glutamate <=> Chorismate + L-Glutamine (R08956, EC 2.6.1.86). Catalysed by 2-amino-4-deoxychorismate synthase: Drose_13370.
  Dolichyl phosphate D-mannose + [Protein]-L-serine <=> (Man)1 (Ser/Thr)1. Dolichyl phosphate D-mannose + [Protein]-L-serine <=> Dolichyl phosphate + G13027 (R07620, EC 2.4.1.109). Catalysed by dolichyl-phosphate-mannose-protein mannosyltransferase: Drose_03760.
  5-Aminopentanoate <=> 5-Oxopentanoate. 5-Aminopentanoate + 2-Oxoglutarate <=> 5-Oxopentanoate + L-Glutamate (R02274, EC 2.6.1.48). Catalysed by 4-aminobutyrate aminotransferase / (S)-3-amino-2-methylpropionate transaminase / 5-aminovalerate transaminase: gabT.
  5-Oxopentanoate <=> Glutarate. 5-Oxopentanoate + NAD+ + H2O <=> Glutarate + NADH + H+ (R02401, EC 1.2.1.20). Catalysed by succinate-semialdehyde dehydrogenase / glutarate-semialdehyde dehydrogenase: Drose_13925.
  (S)-2-Hydroxyglutarate <=> 2-Oxoglutarate. (S)-2-Hydroxyglutarate + Quinone <=> 2-Oxoglutarate + Hydroquinone (R12217, EC 1.1.5.13). Catalysed by (S)-2-hydroxyglutarate dehydrogenase: lhgO (Drose_08730).
  Glutaryl-CoA <=> Crotonoyl-CoA. Glutaryl-CoA + Electron-transferring flavoprotein <=> Crotonoyl-CoA + Reduced electron-transferring flavoprotein + CO2 (R02488, EC 1.3.8.6). Catalysed by glutaryl-CoA dehydrogenase: Drose_25835.
  (1R,6R)-6-Hydroxy-2-succinylcyclohexa-2,4-diene-1-carboxylate <=> 2-Succinylbenzoate. 2-Succinylbenzoate + H2O <=> (1R,6R)-6-Hydroxy-2-succinylcyclohexa-2,4-diene-1-carboxylate (R04031, EC 4.2.1.113). Catalysed by o-succinylbenzoate synthase: menC (Drose_27445).
  Glycine <=> L-Serine. 5,10-Methylenetetrahydrofolate + Glycine + H2O <=> Tetrahydrofolate + L-Serine (R00945, EC 2.1.2.1). Catalysed by glycine hydroxymethyltransferase: Drose_07120, Drose_07655, Drose_13430, Drose_24080.
  D-Glycerate <=> 2-Phospho-D-glycerate. D-Glycerate + ATP <=> 2-Phospho-D-glycerate + ADP (R08572, EC 2.7.1.165). Catalysed by glycerate 2-kinase: Drose_29970.
  2-Phosphoglycolate <=> Glycolate. 2-Phosphoglycolate + H2O <=> Glycolate + Orthophosphate (R01334, EC 3.1.3.18). Catalysed by phosphoglycolate phosphatase: Drose_35525.
  Glycolate + Oxygen <=> Glyoxylate + Hydrogen peroxide (R00475, EC 1.1.3.15). Catalysed by glycolate dehydrogenase FAD-linked subunit: Drose_02380, Drose_10895; glycolate dehydrogenase iron-sulfur subunit: Drose_10885.
  Malonyl-[acp] methyl ester <=> 3-Ketoglutaryl-[acp] methyl ester. Malonyl-[acp] methyl ester + Malonyl-[acyl-carrier protein] <=> 3-Ketoglutaryl-[acp] methyl ester + CO2 + Acyl-carrier protein (R10115, EC 2.3.1.179). Catalysed by 3-oxoacyl-[acyl-carrier-protein] synthase II: Drose_19515, Drose_26695, fabF.
  3-Ketoglutaryl-[acp] methyl ester <=> 3-Hydroxyglutaryl-[acp] methyl ester. 3-Ketoglutaryl-[acp] methyl ester + NADPH + H+ <=> 3-Hydroxyglutaryl-[acp] methyl ester + NADP+ (R10116, EC 1.1.1.100). Catalysed by 3-oxoacyl-[acyl-carrier protein] reductase: Drose_03475, fabG, Drose_09705, Drose_12975, Drose_31225, Drose_36850, Drose_36895.
  Glutaryl-[acp] methyl ester <=> 3-Ketopimeloyl-[acp] methyl ester. Glutaryl-[acp] methyl ester + Malonyl-[acyl-carrier protein] <=> 3-Ketopimeloyl-[acp] methyl ester + CO2 + Acyl-carrier protein (R10119, EC 2.3.1.179). Catalysed by 3-oxoacyl-[acyl-carrier-protein] synthase II: Drose_19515, Drose_26695, fabF.
  3-Ketopimeloyl-[acp] methyl ester <=> 3-Hydroxypimeloyl-[acp] methyl ester. 3-Ketopimeloyl-[acp] methyl ester + NADPH + H+ <=> 3-Hydroxypimeloyl-[acp] methyl ester + NADP+ (R10120, EC 1.1.1.100). Catalysed by 3-oxoacyl-[acyl-carrier protein] reductase: Drose_03475, fabG, Drose_09705, Drose_12975, Drose_31225, Drose_36850, Drose_36895.
  2,5-Diamino-6-(5-phospho-D-ribosylamino)pyrimidin-4(3H)-one <=> 5-Amino-6-(5'-phosphoribosylamino)uracil. 2,5-Diamino-6-(5-phospho-D-ribosylamino)pyrimidin-4(3H)-one + H2O <=> 5-Amino-6-(5'-phosphoribosylamino)uracil + Ammonia (R03459, EC 3.5.4.26). Catalysed by diaminohydroxyphosphoribosylaminopyrimidine deaminase / 5-amino-6-(5-phosphoribosylamino)uracil reductase: ribD (Drose_27620).
  5-Amino-6-(5'-phosphoribosylamino)uracil <=> 5-Amino-6-(5'-phospho-D-ribitylamino)uracil. 5-Amino-6-(5'-phospho-D-ribitylamino)uracil + NADP+ <=> 5-Amino-6-(5'-phosphoribosylamino)uracil + NADPH + H+ (R03458, EC 1.1.1.193). Catalysed by diaminohydroxyphosphoribosylaminopyrimidine deaminase / 5-amino-6-(5-phosphoribosylamino)uracil reductase: ribD.
  Riboflavin <=> FMN. ATP + Riboflavin <=> ADP + FMN (R00549, EC 2.7.1.26). Catalysed by riboflavin kinase / FMN adenylyltransferase: Drose_08380.
  FMN <=> FAD. ATP + FMN <=> Diphosphate + FAD (R00161, EC 2.7.7.2). Catalysed by riboflavin kinase / FMN adenylyltransferase: Drose_08380.
  Demethylmenaquinol <=> Menaquinol. Demethylmenaquinol + S-Adenosyl-L-methionine <=> Menaquinol + S-Adenosyl-L-homocysteine (R09736, EC 2.1.1.163). Catalysed by demethylmenaquinone methyltransferase / 2-methoxy-6-polyprenyl-1,4-benzoquinol methylase: Drose_00945.
  4-Hydroxy-3-polyprenylbenzoate <=> 2-Polyprenylphenol. 2-Polyprenylphenol + CO2 <=> 4-Hydroxy-3-polyprenylbenzoate (R04985, EC 4.1.1.98). Catalysed by 4-hydroxy-3-polyprenylbenzoate decarboxylase: Drose_00675; flavin prenyltransferase: Drose_00680.
  2-Methoxy-6-all-trans-polyprenyl-1,4-benzoquinol <=> 5-Methoxy-2-methyl-3-(all-trans-polyprenyl)benzene-1,4-diol. S-Adenosyl-L-methionine + 2-Methoxy-6-all-trans-polyprenyl-1,4-benzoquinol <=> S-Adenosyl-L-homocysteine + 5-Methoxy-2-methyl-3-(all-trans-polyprenyl)benzene-1,4-diol (R09737, EC 2.1.1.201). Catalysed by demethylmenaquinone methyltransferase / 2-methoxy-6-polyprenyl-1,4-benzoquinol methylase: Drose_00945.
  D-Xylulose <=> D-Xylulose 5-phosphate. ATP + D-Xylulose <=> ADP + D-Xylulose 5-phosphate (R01639, EC 2.7.1.17). Catalysed by xylulokinase: Drose_26420.
  Cob(II)yrinate a,c diamide <=> Adenosyl cobyrinate a,c diamide. 2 ATP + 2 Cob(II)yrinate a,c diamide + [Reduced NADPH---hemoprotein reductase] <=> 2 Triphosphate + 2 Adenosyl cobyrinate a,c diamide + [Oxidized NADPH---hemoprotein reductase] (R12184, EC 2.5.1.17). Catalysed by cob(I)alamin adenosyltransferase: cobO (Drose_11595).
  Adenosine-GDP-cobinamide + alpha-Ribazole <=> Cobamide coenzyme. Cobamide coenzyme + GMP <=> Adenosine-GDP-cobinamide + alpha-Ribazole (R05223, EC 2.7.8.26). Catalysed by adenosylcobinamide-GDP ribazoletransferase: Drose_30015.
  trans-Cinnamate <=> cis-3-(3-Carboxyethenyl)-3,5-cyclohexadiene-1,2-diol. trans-Cinnamate + Oxygen + NADH + H+ <=> cis-3-(3-Carboxyethenyl)-3,5-cyclohexadiene-1,2-diol + NAD+ (R06783, EC 1.14.12.19). Catalysed by 3-phenylpropionate/trans-cinnamate dioxygenase ferredoxin reductase component: Drose_31015.
  3,4-Dihydroxy-L-phenylalanine <=> 4,5-seco-Dopa. 3,4-Dihydroxy-L-phenylalanine + Oxygen <=> 4,5-seco-Dopa (R08836, EC 1.13.11.-). Catalysed by 4,5-DOPA dioxygenase extradiol: ygiD (Drose_22390).
  Coproporphyrinogen III <=> Coproporphyrin III. Coproporphyrinogen III + 3 Oxygen <=> Coproporphyrin III + 3 Hydrogen peroxide (R04178, EC 1.3.3.15). Catalysed by protoporphyrinogen/coproporphyrinogen III oxidase: hemG.
  L-Tryptophan <=> L-Formylkynurenine. L-Tryptophan + Oxygen <=> L-Formylkynurenine (R00678, EC 1.13.11.11). Catalysed by tryptophan 2,3-dioxygenase: Drose_21625.
  3-Hydroxy-L-kynurenine <=> 3-Hydroxyanthranilate. 3-Hydroxy-L-kynurenine + H2O <=> 3-Hydroxyanthranilate + L-Alanine (R02668, EC 3.7.1.3). Catalysed by kynureninase: kynU (Drose_21620).
  Glycine <=> Iminoglycine. Glycine + Oxygen <=> Iminoglycine + Hydrogen peroxide (R07463, EC 1.4.3.19). Catalysed by glycine oxidase: thiO (Drose_29485).
  Isopenicillin N <=> Penicillin N (R04147, EC 5.1.1.17). Catalysed by isopenicillin-N epimerase: Drose_08095.
  Oxaloacetate <=> L-Aspartate. L-Aspartate + 2-Oxoglutarate <=> Oxaloacetate + L-Glutamate (R00355, EC 2.6.1.1). Catalysed by aspartate aminotransferase: Drose_24850.
  Indoleglycerol phosphate <=> Indole. Indoleglycerol phosphate <=> Indole + D-Glyceraldehyde 3-phosphate (R02340, EC 4.2.1.20). Catalysed by tryptophan synthase beta chain: trpB; tryptophan synthase beta chain: Drose_15900.
  2-Dehydro-3-deoxy-D-arabino-heptonate 7-phosphate <=> 3-Dehydroquinate. 2-Dehydro-3-deoxy-D-arabino-heptonate 7-phosphate <=> 3-Dehydroquinate + Orthophosphate (R03083, EC 4.2.3.4). Catalysed by 3-dehydroquinate synthase: aroB (Drose_27740).
  Shikimate 3-phosphate <=> 5-O-(1-Carboxyvinyl)-3-phosphoshikimate. Phosphoenolpyruvate + Shikimate 3-phosphate <=> Orthophosphate + 5-O-(1-Carboxyvinyl)-3-phosphoshikimate (R03460, EC 2.5.1.19). Catalysed by 3-phosphoshikimate 1-carboxyvinyltransferase: aroA (Drose_05195), aroA (Drose_30140).
  5-O-(1-Carboxyvinyl)-3-phosphoshikimate <=> Chorismate. 5-O-(1-Carboxyvinyl)-3-phosphoshikimate <=> Chorismate + Orthophosphate (R01714, EC 4.2.3.5). Catalysed by chorismate synthase: aroC (Drose_27750).
  Acetate <=> Acetyl-CoA. ATP + Acetate + CoA <=> AMP + Diphosphate + Acetyl-CoA (R00235, EC 6.2.1.1). Catalysed by acetyl-CoA synthetase: acs (Drose_01120).
  5,10-Methylenetetrahydrofolate <=> 5-Methyltetrahydrofolate. 5-Methyltetrahydrofolate + NAD+ <=> 5,10-Methylenetetrahydrofolate + NADH + H+ (R07168, EC 1.5.1.54). Catalysed by methylenetetrahydrofolate reductase (NADH): metF (Drose_29590).
  2-Oxo-3-hydroxy-4-phosphobutanoate <=> O-Phospho-4-hydroxy-L-threonine. O-Phospho-4-hydroxy-L-threonine + 2-Oxoglutarate <=> 2-Oxo-3-hydroxy-4-phosphobutanoate + L-Glutamate (R05085, EC 2.6.1.52). Catalysed by phosphoserine aminotransferase: Drose_35450.
  Pyridoxine phosphate <=> Pyridoxal phosphate. Pyridoxine phosphate + Oxygen <=> Hydrogen peroxide + Pyridoxal phosphate (R00278, EC 1.4.3.5). Catalysed by pyridoxamine 5'-phosphate oxidase: pdxH (Drose_35440).
  L-4-Hydroxyphenylglycine + L-Arginine + L-Serine <=> Nocardicin G. 5 ATP + 3 L-4-Hydroxyphenylglycine + L-Arginine + L-Serine + H2O <=> 5 AMP + 5 Diphosphate + Nocardicin G + L-4-Hydroxyphenylglycyl-L-arginine (R10880). Catalysed by MbtH protein: Drose_13385, Drose_14860.
  2-Dehydro-3-deoxy-6-phospho-D-gluconate <=> D-Glyceraldehyde 3-phosphate + Pyruvate (R05605, EC 4.1.2.14). Catalysed by 2-dehydro-3-deoxyphosphogluconate aldolase / (4S)-4-hydroxy-2-oxoglutarate aldolase: eda (Drose_23170).
  Thiamin monophosphate <=> Thiamine. Thiamin monophosphate + H2O <=> Thiamine + Orthophosphate (R02135, EC 3.1.3.100). Catalysed by ribosome biogenesis GTPase / thiamine phosphate phosphatase: rsgA (Drose_05190), rsgA (Drose_09460), rsgA (Drose_36385).
  2-trans,6-trans-Farnesal <=> Farnesoic acid. 2-trans,6-trans-Farnesal + NAD+ + H2O <=> Farnesoic acid + NADH + H+ (R08146, EC 1.2.1.3). Catalysed by aldehyde dehydrogenase (NAD+): Drose_04585, Drose_13855, Drose_25450, Drose_28265.
  5,6-Dihydrouracil <=> 3-Ureidopropionate. 5,6-Dihydrouracil + H2O <=> 3-Ureidopropionate (R02269, EC 3.5.2.2). Catalysed by dihydropyrimidinase: hydA (Drose_11310).
  (R)-5,6-Dihydrothymine <=> (R)-3-Ureidoisobutyrate. (R)-5,6-Dihydrothymine + H2O <=> (R)-3-Ureidoisobutyrate (R03055, EC 3.5.2.2). Catalysed by dihydropyrimidinase: hydA.
  Orotidine 5'-phosphate <=> UMP. Orotidine 5'-phosphate <=> UMP + CO2 (R00965, EC 4.1.1.23). Catalysed by orotidine-5'-phosphate decarboxylase: pyrF (Drose_27685).
  L-Threonine <=> 2-Oxobutanoate. L-Threonine <=> 2-Oxobutanoate + Ammonia (R00996, EC 4.3.1.19). Catalysed by threonine dehydratase: Drose_10415.
  L-Cystathionine <=> L-Cysteine. L-Cystathionine + H2O <=> L-Cysteine + Ammonia + 2-Oxobutanoate (R01001, EC 4.4.1.1). Catalysed by cystathionine gamma-lyase: Drose_07855, Drose_20495.
  7,8-Dihydroneopterin 3'-triphosphate <=> 6-Pyruvoyltetrahydropterin. 7,8-Dihydroneopterin 3'-triphosphate <=> 6-Pyruvoyltetrahydropterin + Triphosphate (R04286, EC 4.2.3.12). Catalysed by 6-pyruvoyltetrahydropterin/6-carboxytetrahydropterin synthase: queD.
  3-(1-Carboxyvinyloxy)anthranilate <=> 3,4-Dihydro-2-methylene-3-oxo-2H-1,4-benzoxazine-5-carboxylate (R11362). Catalysed by benzoxazolinate moiety biosynthesis protein SgcD5: Drose_13445.
  dUTP <=> dUMP. dUTP + H2O <=> dUMP + Diphosphate (R02100, EC 3.6.1.23). Catalysed by dUTP diphosphatase: dut (Drose_08875).
  dTDP <=> dTTP. ATP + dTDP <=> ADP + dTTP (R02093, EC 2.7.4.6). Catalysed by nucleoside-diphosphate kinase: ndk.
  3-[(1-Carboxyvinyl)oxy]benzoate <=> 6-Amino-6-deoxyfutalosine. S-Adenosyl-L-methionine + 3-[(1-Carboxyvinyl)oxy]benzoate + H2O <=> 6-Amino-6-deoxyfutalosine + L-Methionine + HCO3- (R10667, EC 2.5.1.120). Catalysed by aminodeoxyfutalosine synthase: mqnE (Drose_00715).
  Dehypoxanthine futalosine <=> Cyclic dehypoxanthine futalosine. Dehypoxanthine futalosine + S-Adenosyl-L-methionine <=> Cyclic dehypoxanthine futalosine + 5'-Deoxyadenosine + L-Methionine (R08588, EC 1.21.98.1). Catalysed by cyclic dehypoxanthinyl futalosine synthase: mqnC (Drose_00940).
  Very-long-chain acyl-CoA <=> Very-long-chain alpha-carboxyacyl-CoA. ATP + Very-long-chain acyl-CoA + HCO3- <=> ADP + Orthophosphate + Very-long-chain alpha-carboxyacyl-CoA (R13256, EC 6.4.1.-). Catalysed by acetyl-CoA/propionyl-CoA/long-chain acyl-CoA carboxylase, biotin carboxylase, biotin carboxyl carrier protein: Drose_04675, Drose_24375; propionyl-CoA/long-chain acyl-CoA carboxylase carboxyl transferase subunit: Drose_04725.
  (2R)-O-Phospho-3-sulfolactate <=> (2R)-3-Sulfolactate. (2R)-O-Phospho-3-sulfolactate + H2O <=> (2R)-3-Sulfolactate + Orthophosphate (R05789, EC 3.1.3.71). Catalysed by 2-phosphosulfolactate phosphatase: Drose_36815.
  (2R)-3-Sulfolactate <=> 3-Sulfopyruvate. (2R)-3-Sulfolactate + NAD+ <=> 3-Sulfopyruvate + NADH + H+ (R07136, EC 1.1.1.37). Catalysed by malate dehydrogenase: Drose_20345.
  Sedoheptulose 7-phosphate <=> D-glycero-beta-D-manno-Heptose 7-phosphate (R05645, EC 5.3.1.28). Catalysed by D-sedoheptulose 7-phosphate isomerase: Drose_17360.
  L-Tyrosine <=> 3-(4-Hydroxyphenyl)pyruvate. L-Tyrosine + 2-Oxoglutarate <=> 3-(4-Hydroxyphenyl)pyruvate + L-Glutamate (R00734, EC 2.6.1.1). Catalysed by aspartate aminotransferase: Drose_24850.
  3-(4-Hydroxyphenyl)pyruvate <=> Homogentisate. 3-(4-Hydroxyphenyl)pyruvate + Oxygen <=> Homogentisate + CO2 (R02521, EC 1.13.11.27). Catalysed by 4-hydroxyphenylpyruvate dioxygenase: hppD (Drose_01420).
  4-Fumarylacetoacetate <=> Acetoacetate + Fumarate. Acetoacetate + Fumarate <=> 4-Fumarylacetoacetate + H2O (R01364, EC 3.7.1.2). Catalysed by fumarylacetoacetase: fahA (Drose_01395).
  3-Oxopropanoate <=> Acetyl-CoA. 3-Oxopropanoate + CoA + NAD+ <=> Acetyl-CoA + CO2 + NADH + H+ (R00705, EC 1.2.1.18, 1.2.1.27). Catalysed by malonate-semialdehyde dehydrogenase (acetylating) / methylmalonate-semialdehyde dehydrogenase: Drose_11315.
  3-Oxopropanoate <=> Acetyl-CoA. 3-Oxopropanoate + CoA + NADP+ <=> Acetyl-CoA + CO2 + NADPH + H+ (R00706, EC 1.2.1.18). Catalysed by malonate-semialdehyde dehydrogenase (acetylating) / methylmalonate-semialdehyde dehydrogenase: Drose_11315.
  Nitrate <=> Nitrite. Nitrite + Acceptor + H2O <=> Nitrate + Reduced acceptor (R00798, EC 1.7.99.-). Catalysed by nitrate reductase / nitrite oxidoreductase, beta subunit: narH (Drose_23320); nitrate reductase gamma subunit: narI (Drose_23330).
  Acetoacetate <=> (R)-3-Hydroxybutanoate. (R)-3-Hydroxybutanoate + NAD+ <=> Acetoacetate + NADH + H+ (R01361, EC 1.1.1.30). Catalysed by 3-hydroxybutyrate dehydrogenase: Drose_27865.
  GTP <=> (8S)-3',8-Cyclo-7,8-dihydroguanosine 5'-triphosphate. GTP + S-Adenosyl-L-methionine + Reduced acceptor <=> (8S)-3',8-Cyclo-7,8-dihydroguanosine 5'-triphosphate + 5'-Deoxyadenosine + L-Methionine + Acceptor (R09394, EC 4.1.99.22). Catalysed by GTP 3',8-cyclase: moaA (Drose_38070).
  (8S)-3',8-Cyclo-7,8-dihydroguanosine 5'-triphosphate <=> Precursor Z. (8S)-3',8-Cyclo-7,8-dihydroguanosine 5'-triphosphate + H2O <=> Precursor Z + Diphosphate (R11372, EC 4.6.1.17). Catalysed by cyclic pyranopterin monophosphate synthase: moaC (Drose_38145).
  L-Serine <=> Pyruvate. L-Serine <=> Pyruvate + Ammonia (R00220, EC 4.3.1.17, 4.3.1.19). Catalysed by L-serine dehydratase: Drose_24075; threonine dehydratase: Drose_10415.
  3-Aminopropanal <=> beta-Alanine. 3-Aminopropanal + NAD+ + H2O <=> beta-Alanine + NADH + H+ (R00904, EC 1.2.1.3). Catalysed by aldehyde dehydrogenase (NAD+): Drose_04585, Drose_13855, Drose_25450, Drose_28265.
  8-Amino-7-(carboxyamino)nonanoate <=> Dethiobiotin. 8-Amino-7-(carboxyamino)nonanoate + ATP <=> Dethiobiotin + ADP + Orthophosphate (R12934, EC 6.3.3.3). Catalysed by dethiobiotin synthetase: bioD.
  D-Glucose 1-phosphate <=> CDP-glucose. CTP + D-Glucose 1-phosphate <=> Diphosphate + CDP-glucose (R00956, EC 2.7.7.33). Catalysed by glucose-1-phosphate cytidylyltransferase: Drose_07360.
  GDP-mannose <=> GDP-4-dehydro-6-deoxy-D-mannose. GDP-mannose <=> GDP-4-dehydro-6-deoxy-D-mannose + H2O (R00888, EC 4.2.1.47). Catalysed by GDPmannose 4,6-dehydratase: Drose_26855.
  UDP <=> UTP. ATP + UDP <=> ADP + UTP (R00156, EC 2.7.4.6). Catalysed by nucleoside-diphosphate kinase: ndk.
  CTP <=> CDP. ATP + CDP <=> ADP + CTP (R00570, EC 2.7.4.6). Catalysed by nucleoside-diphosphate kinase: ndk.
  1D-myo-Inositol 3-phosphate <=> myo-Inositol. 1D-myo-Inositol 3-phosphate + H2O <=> myo-Inositol + Orthophosphate (R01187, EC 3.1.3.25). Catalysed by myo-inositol-1(or 4)-monophosphatase: Drose_08850, Drose_14335, Drose_21750, Drose_23455.
  N4-Acetylaminobutanal <=> 4-Acetamidobutanoate. N4-Acetylaminobutanal + NAD+ + H2O <=> 4-Acetamidobutanoate + NADH + H+ (R05050, EC 1.2.1.3). Catalysed by aldehyde dehydrogenase (NAD+): Drose_04585, Drose_13855, Drose_25450, Drose_28265.
  Sulfate <=> Adenylyl sulfate. ATP + Sulfate <=> Diphosphate + Adenylyl sulfate (R00529, EC 2.7.7.4). Catalysed by sulfate adenylyltransferase subunit 1: cysN (Drose_03855); sulfate adenylyltransferase subunit 2: cysD (Drose_03850).
  (R)-2-Methylmalate <=> 2-Methylmaleate. (R)-2-Methylmalate <=> 2-Methylmaleate + H2O (R03896, EC 4.2.1.35). Catalysed by 3-isopropylmalate/(R)-2-methylmalate dehydratase large subunit: leuC; 3-isopropylmalate/(R)-2-methylmalate dehydratase small subunit: leuD.
  2-Methylmaleate <=> D-erythro-3-Methylmalate. 2-Methylmaleate + H2O <=> D-erythro-3-Methylmalate (R03898, EC 4.2.1.35). Catalysed by 3-isopropylmalate/(R)-2-methylmalate dehydratase large subunit: leuC; 3-isopropylmalate/(R)-2-methylmalate dehydratase small subunit: leuD.
  2-Oxo-2,3-dihydrofuran-5-acetate <=> 3-Oxoadipate. 2-Oxo-2,3-dihydrofuran-5-acetate + H2O <=> 3-Oxoadipate (R02991, EC 3.1.1.24). Catalysed by 3-oxoadipate enol-lactonase: pcaD (Drose_17685).
  2,5-Dioxopentanoate <=> 2-Oxoglutarate. 2,5-Dioxopentanoate + NADP+ + H2O <=> 2-Oxoglutarate + NADPH + H+ (R00264, EC 1.2.1.3). Catalysed by aldehyde dehydrogenase (NAD+): Drose_04585, Drose_13855, Drose_25450, Drose_28265.
  Sedoheptulose 7-phosphate <=> D-glycero-alpha-D-manno-Heptose 7-phosphate (R09769, EC 5.3.1.28). Catalysed by D-sedoheptulose 7-phosphate isomerase: Drose_17360.
  dTDP-4-oxo-6-deoxy-D-glucose <=> dTDP-4-amino-4,6-dideoxy-D-galactose. dTDP-4-amino-4,6-dideoxy-D-galactose + 2-Oxoglutarate <=> dTDP-4-oxo-6-deoxy-D-glucose + L-Glutamate (R04438, EC 2.6.1.59). Catalysed by dTDP-4-amino-4,6-dideoxygalactose transaminase: rffA (Drose_36865).
  Prephenate <=> Phenylpyruvate. Prephenate <=> Phenylpyruvate + H2O + CO2 (R01373, EC 4.2.1.51). Catalysed by prephenate dehydratase: pheA (Drose_37690).
  Phenylpyruvate <=> L-Phenylalanine. L-Phenylalanine + 2-Oxoglutarate <=> Phenylpyruvate + L-Glutamate (R00694, EC 2.6.1.1). Catalysed by aspartate aminotransferase: Drose_24850.
  Isocitrate <=> Citrate. Citrate <=> Isocitrate (R01324, EC 4.2.1.3). Catalysed by aconitate hydratase A / 2-methylisocitrate dehydratase: Drose_09750, acnA.
  1-Acylglycerol <=> Glycerol. 1-Acylglycerol + H2O <=> Glycerol + Fatty acid (R01351, EC 3.1.1.23). Catalysed by acylglycerol lipase: Drose_20440.
  L-Arogenate <=> L-Phenylalanine. L-Arogenate <=> L-Phenylalanine + H2O + CO2 (R00691, EC 4.2.1.51). Catalysed by prephenate dehydratase: pheA.
  L-Glutamate 5-semialdehyde <=> L-Glutamate. L-Glutamate 5-semialdehyde + NADP+ + H2O <=> L-Glutamate + NADPH + H+ (R13148, EC 1.2.1.88). Catalysed by 1-pyrroline-5-carboxylate dehydrogenase: pruA (Drose_13085), pruA (Drose_32885).
  2-Amino-4,5-dihydroxy-6-oxo-7-(phosphooxy)heptanoate <=> 3-Amino-4-hydroxybenzoate. 2-Amino-4,5-dihydroxy-6-oxo-7-(phosphooxy)heptanoate <=> 3-Amino-4-hydroxybenzoate + Orthophosphate + 2 H2O (R10469, EC 4.1.99.20). Catalysed by 3-amino-4-hydroxybenzoic acid synthase: Drose_22870.
  Sphingosine 1-phosphate <=> Ethanolamine phosphate. Sphingosine 1-phosphate <=> Ethanolamine phosphate + Hexadecenal (R06516, EC 4.1.2.27). Catalysed by sphinganine-1-phosphate aldolase: Drose_34530.
  Nitrate <=> Nitrite. Nitrate + Hydroquinone <=> Nitrite + Quinone + H2O (R09497, EC 1.7.5.1). Catalysed by nitrate reductase / nitrite oxidoreductase, beta subunit: narH; nitrate reductase gamma subunit: narI.
  Starch <=> D-Glucose 1-phosphate. Starch + Orthophosphate <=> Amylose + D-Glucose 1-phosphate (R02111, EC 2.4.1.1). Catalysed by 4-alpha-glucanotransferase: malQ (Drose_17850).
  D-Glucose 1-phosphate <=> D-Glucose 6-phosphate (R08639, EC 5.4.2.2). Catalysed by phosphoglucomutase: pgm.
  UDP-N-acetyl-alpha-D-glucosamine <=> UDP-N-acetyl-D-mannosamine (R00420, EC 5.1.3.14). Catalysed by UDP-N-acetylglucosamine 2-epimerase (non-hydrolysing): wecB (Drose_10535).
  Hexadecanoic acid <=> Palmitoyl-CoA. ATP + Hexadecanoic acid + CoA <=> AMP + Palmitoyl-CoA + Diphosphate (R01280, EC 6.2.1.3). Catalysed by long-chain-fatty-acid---CoA ligase: Drose_03220, Drose_29190, Drose_29805.
  Ubiquinone + NADH + H+ => Ubiquinol + NAD+. Ubiquinone + NADH + H+ + 4 H+ <=> Ubiquinol + NAD+ + 4 H+ (R11945, EC 7.1.1.2). Catalysed by NADH-quinone oxidoreductase subunit A: Drose_00960, Drose_03365; NADH-quinone oxidoreductase subunit B: Drose_00965; NADH-quinone oxidoreductase subunit E: nuoE (Drose_00980); NADH-quinone oxidoreductase subunit F: nuoF (Drose_00985); NADH-quinone oxidoreductase subunit G: Drose_00990; NADH-quinone oxidoreductase subunit H: nuoH (Drose_00995), nuoH (Drose_34535); NADH-quinone oxidoreductase subunit K: nuoK (Drose_01010), nuoK (Drose_34290); NADH-quinone oxidoreductase subunit N: Drose_34305.
  D-Ribose 5-phosphate + D-Glyceraldehyde 3-phosphate + L-Glutamine <=> Pyridoxal phosphate. D-Ribose 5-phosphate + D-Glyceraldehyde 3-phosphate + L-Glutamine <=> Pyridoxal phosphate + L-Glutamate + 3 H2O + Orthophosphate (R10089, EC 4.3.3.6). Catalysed by pyridoxal 5'-phosphate synthase pdxS subunit: pdxS (Drose_27960); pyridoxal 5'-phosphate synthase pdxT subunit: pdxT (Drose_27955).
